One subsystem of KBase model GCF_000024225.1, a genome-scale metabolic model of Lancefieldella parvula DSM 20469: 18 reactions and 3 genes.
The model file names no subsystems; reactions are grouped by the subsystem or pathway that their identifiers have in BiGG, VMH, KEGG or MetaCyc, so a group may be only a fragment of its pathway.

1. L-Glutamate:tRNA(Glu) ligase (AMP-forming), EC 6.1.1.17, 6.1.1.24
   ATP + L-Glutamate + tRNA-Glu -> PPi + AMP + H+ + L-Glutamyl-tRNA-Glu  (cytosol)
   Genes: gltX
   KEGG R05578

2. Fe(II):oxygen oxidoreductase, EC 1.16.3.1
   O2 + 4 H+ + 4 Fe2+ <-> 2 H2O + 4 fe3  (cytosol)
   Genes: APAR_RS00455
   KEGG R00078

3. 5-aminolevulinate hydro-lyase (adding 5-aminolevulinate and cyclizing; porphobilinogen-forming), EC 4.2.1.24
   2 5-Aminolevulinate -> 2 H2O + H+ + Porphobilinogen  (cytosol)
   KEGG R00036

4. porphobilinogen:(4-[2-carboxyethyl]-3-[carboxymethyl]pyrrol-2-yl)methyltransferase (hydrolysing), EC 2.5.1.61, 4.3.1.8
   H2O + 4 Porphobilinogen -> 4 NH3 + Hydroxymethylbilane  (cytosol)
   KEGG R00084

5. Hydroxymethylbilane hydro-lyase(cyclizing), EC 4.2.1.75
   Hydroxymethylbilane -> H2O + UroporphyrinogenIII  (cytosol)
   KEGG R03165

6. Uroporphyrinogen-III carboxy-lyase, EC 4.1.1.37
   4 H+ + UroporphyrinogenIII -> 4 CO2 + CoproporphyrinogenIII  (cytosol)
   KEGG R03197

7. Coproporphyrinogen:oxygen oxidoreductase(decarboxylating), EC 1.3.3.3
   O2 + 2 H+ + CoproporphyrinogenIII <-> 2 H2O + 2 CO2 + ProtoporphyrinogenIX  (cytosol)
   Genes: hemW
   KEGG R03220

8. S-Adenosyl-L-methionine:uroporphyrin-III C-methyltransferase, EC 2.1.1.107
   2 S-Adenosyl-L-methionine + UroporphyrinogenIII -> 2 S-Adenosyl-homocysteine + H+ + Precorrin 2  (cytosol)
   KEGG R03194

9. S-Adenosyl-L-methionine:uroporphyrin-III C-methyltransferase, EC 1.3.1.76
   NAD + Precorrin 2 -> NADH + 2 H+ + Sirohydrochlorin  (cytosol)
   KEGG R03947

10. S-Adenosyl-L-methionine:uroporphyrin-III C-methyltransferase, EC 4.99.1.4
   Sirohydrochlorin + Fe2+ -> 2 H+ + Siroheme  (cytosol)
   KEGG R02864

11. Protoporphyrinogen-IX:oxygen oxidoreductase, EC 1.3.3.4
   6 H2O + 2 Protoporphyrin -> 3 O2 + 2 ProtoporphyrinogenIX  (cytosol)
   KEGG R03222

12. protoheme ferro-lyase (protoporphyrin-forming), EC 4.99.1.1
   Protoporphyrin + Fe2+ -> Heme + 2 H+  (cytosol)
   KEGG R00310

13. Nicotinate-nucleotide:dimethylbenzimidazole phospho-D-ribosyltransferase, EC 2.4.2.21
   Nicotinate ribonucleotide + Dimethylbenzimidazole -> H+ + Niacin + alpha-Ribazole 5'-phosphate  (cytosol)
   KEGG R04148

14. alpha-ribazole 5-phosphate phosphatase, EC 3.1.3.73
   H2O + alpha-Ribazole 5'-phosphate -> Phosphate + alpha-Ribazole  (cytosol)
   KEGG R04594

15. Adenosylcobalamin 5'-phosphate synthase, EC 2.7.8.26
   alpha-Ribazole + Adenosylcobinamide-GDP -> H+ + GMP + Calomide  (cytosol)
   KEGG R05223

16. ATP:cobinamide Cobeta-adenosyltransferase, EC 2.5.1.17
   ATP + H+ + Cobinamide -> Triphosphate + Adenosyl cobinamide  (cytosol)
   KEGG R07268

17. Adenosyl cobinamide kinase, EC 2.7.1.156
   ATP + Adenosyl cobinamide -> ADP + H+ + Adenosyl cobinamide phosphate  (cytosol)
   KEGG R05221

18. Adenosyl cobinamide phosphate guanyltransferase, EC 2.7.7.62
   GTP + Adenosyl cobinamide phosphate -> PPi + H+ + Adenosylcobinamide-GDP  (cytosol)
   KEGG R05222

Subsystem: Porphyrin and chlorophyll metabolism